A KEGG organism pathway
Organism: Streptomyces huasconensis (Prokaryotes > Bacteria > Actinomycetota > Streptomyces) (part 2 of 3)
The steps and any description are KEGG's general ones. This genome's genes are matched to them by orthology.

Reaction sequence 22 (genes listed for only part of it)
(4) gamma-L-Glutamyl-S-(hercyn-2-yl)-L-cysteine S-oxide => S-(Hercyn-2-yl)-L-cysteine S-oxide. gamma-L-Glutamyl-S-(hercyn-2-yl)-L-cysteine S-oxide + H2O <=> S-(Hercyn-2-yl)-L-cysteine S-oxide + L-Glutamate (R11021, EC 3.5.1.118). Catalysed by gamma-glutamyl hercynylcysteine S-oxide hydrolase: egtC (J2N69_33975).
(5) S-(Hercyn-2-yl)-L-cysteine S-oxide => Ergothioneine. Reaction R11023. No gene is listed for this step.

Reaction sequence 23 (genes listed for only part of it)
(1) dTDP-4-oxo-6-deoxy-D-glucose <=> dTDP-4-amino-4,6-dideoxy-D-glucose. dTDP-4-amino-4,6-dideoxy-D-glucose + 2-Oxoglutarate <=> dTDP-4-oxo-6-deoxy-D-glucose + L-Glutamate (R02773, EC 2.6.1.33). Catalysed by dTDP-4-amino-4,6-dideoxy-D-glucose transaminase: J2N69_01045.
(2) dTDP-4-amino-4,6-dideoxy-D-glucose <=> dTDP-3-oxo-4,6-dideoxy-D-glucose. dTDP-4-amino-4,6-dideoxy-D-glucose + S-Adenosyl-L-methionine + Reduced acceptor <=> dTDP-3-oxo-4,6-dideoxy-D-glucose + Ammonia + L-Methionine + 5'-Deoxyadenosine + Acceptor (R08583, EC 4.3.1.30). Catalysed by dTDP-4-amino-4,6-dideoxy-D-glucose ammonia-lyase: desII (J2N69_01050).
(3) dTDP-3-oxo-4,6-dideoxy-D-glucose <=> dTDP-3-amino-3,4,6-trideoxy-D-glucose. Reaction R06426. No gene is listed for this step.
(4) dTDP-3-amino-3,4,6-trideoxy-D-glucose <=> dTDP-D-desosamine. Reaction R06427. No gene is listed for this step.

Reaction sequence 24 (genes listed for only part of it)
(1) Lycopene <=> gamma-Carotene (R05341, EC 5.5.1.19). Catalysed by lycopene beta-cyclase: J2N69_03205.
(2) gamma-Carotene <=> beta-Carotene (R03824, EC 5.5.1.19). Catalysed by lycopene beta-cyclase: J2N69_03205.
(3) beta-Carotene <=> beta-Cryptoxanthin. Reaction R07558. No gene is listed for this step.
(4) beta-Cryptoxanthin <=> Zeaxanthin. Reaction R07559. No gene is listed for this step.

Further reactions
  Malonyl-CoA <=> 3,5,7,9,11,13,15-Heptaoxo-hexadecanoyl-[acp]. 8 Malonyl-CoA + Acyl-carrier protein <=> 3,5,7,9,11,13,15-Heptaoxo-hexadecanoyl-[acp] + 8 CO2 + 8 CoA (R09258, EC 2.3.1.-). Catalysed by minimal PKS ketosynthase (KS/KS alpha): J2N69_28355; minimal PKS chain-length factor (CLF/KS beta): J2N69_28360; minimal PKS acyl carrier protein: J2N69_31110.
  3,5,7,9,11,13,15-Heptaoxo-hexadecanoyl-[acp] <=> 7,9,12-Octaketide intermediate 1 (R09259). Catalysed by minimal PKS ketosynthase (KS/KS alpha): J2N69_28355; minimal PKS chain-length factor (CLF/KS beta): J2N69_28360; minimal PKS acyl carrier protein: J2N69_31110.
  Malonamoyl-[acyl-carrier protein] + Malonyl-CoA <=> 18-Carbamoyl-3,5,7,9,11,13,15,17-octaoxooctadecanoyl-[acp]. Malonamoyl-[acyl-carrier protein] + 8 Malonyl-CoA <=> 18-Carbamoyl-3,5,7,9,11,13,15,17-octaoxooctadecanoyl-[acp] + 8 CO2 + 8 CoA (R11516, EC 2.3.1.260). Catalysed by minimal PKS ketosynthase (KS/KS alpha): J2N69_28355; minimal PKS chain-length factor (CLF/KS beta): J2N69_28360; minimal PKS acyl carrier protein: J2N69_31110.
  Malonyl-CoA <=> 3,5,7,9,11,13,15,17,19-Nonaoxo-eicosanoyl-[acp]. 10 Malonyl-CoA + Acyl-carrier protein <=> 3,5,7,9,11,13,15,17,19-Nonaoxo-eicosanoyl-[acp] + 10 CO2 + 10 CoA (R06643, EC 2.3.1.235, 2.3.1.-). Catalysed by minimal PKS ketosynthase (KS/KS alpha): J2N69_28355; minimal PKS chain-length factor (CLF/KS beta): J2N69_28360; minimal PKS acyl carrier protein: J2N69_31110.
  3-Oxo-OPC8-CoA <=> OPC6-CoA. OPC6-CoA + Acetyl-CoA <=> CoA + 3-Oxo-OPC8-CoA (R07891, EC 2.3.1.16). Catalysed by acetyl-CoA acyltransferase: J2N69_04625, J2N69_10200, J2N69_29295.
  3-Oxo-OPC6-CoA <=> OPC4-CoA. OPC4-CoA + Acetyl-CoA <=> CoA + 3-Oxo-OPC6-CoA (R07895, EC 2.3.1.16). Catalysed by acetyl-CoA acyltransferase: J2N69_04625, J2N69_10200, J2N69_29295.
  3-Oxo-OPC4-CoA <=> (+)-7-Isojasmonic acid CoA. (+)-7-Isojasmonic acid CoA + Acetyl-CoA <=> CoA + 3-Oxo-OPC4-CoA (R07899, EC 2.3.1.16). Catalysed by acetyl-CoA acyltransferase: J2N69_04625, J2N69_10200, J2N69_29295.
  Acetyl-CoA <=> Acetoacetyl-CoA. 2 Acetyl-CoA <=> CoA + Acetoacetyl-CoA (R00238, EC 2.3.1.16, 2.3.1.9). Catalysed by acetyl-CoA C-acetyltransferase: J2N69_10315, J2N69_14340, J2N69_25615, J2N69_32355, J2N69_32670, J2N69_34810; acetyl-CoA acyltransferase: J2N69_04625, J2N69_10200, J2N69_29295.
  trans-Anhydromevalonate 5-phosphate <=> Isopentenyl phosphate. trans-Anhydromevalonate 5-phosphate <=> Isopentenyl phosphate + CO2 (R12895, EC 4.1.1.126). Catalysed by flavin prenyltransferase: J2N69_21275.
  Chorismate <=> 2-Amino-2-deoxyisochorismate. 2-Amino-2-deoxyisochorismate + L-Glutamate <=> Chorismate + L-Glutamine (R08956, EC 2.6.1.86). Catalysed by 2-amino-4-deoxychorismate synthase: J2N69_09115.
  5-Methylphenazine-1-carboxylate <=> Pyocyanine. 5-Methylphenazine-1-carboxylate + NADH + Oxygen <=> Pyocyanine + NAD+ + CO2 + H2O (R11346, EC 1.14.13.218). Catalysed by 5-methylphenazine-1-carboxylate 1-monooxygenase: J2N69_12195.
  (1R,6R)-6-Hydroxy-2-succinylcyclohexa-2,4-diene-1-carboxylate <=> 2-Succinylbenzoate. 2-Succinylbenzoate + H2O <=> (1R,6R)-6-Hydroxy-2-succinylcyclohexa-2,4-diene-1-carboxylate (R04031, EC 4.2.1.113). Catalysed by o-succinylbenzoate synthase: menC (J2N69_34555).
  2-Phosphoglycolate <=> Glycolate. 2-Phosphoglycolate + H2O <=> Glycolate + Orthophosphate (R01334, EC 3.1.3.18). Catalysed by phosphoglycolate phosphatase: J2N69_16420.
  Glycolate + Oxygen <=> Glyoxylate + Hydrogen peroxide (R00475, EC 1.1.3.15). Catalysed by glycolate dehydrogenase FAD-linked subunit: J2N69_13370.
  Hydrogen peroxide <=> Oxygen. 2 Hydrogen peroxide <=> Oxygen + 2 H2O (R00009, EC 1.11.1.6). Catalysed by catalase: J2N69_24695, J2N69_30070, J2N69_30465, J2N69_35295.
  Glyoxylate + L-Glutamate <=> 2-Oxoglutarate + Glycine. Glycine + 2-Oxoglutarate <=> Glyoxylate + L-Glutamate (R00372, EC 2.6.1.-). Catalysed by 2-aminoadipate transaminase: J2N69_21125.
  Glycine <=> L-Serine. 5,10-Methylenetetrahydrofolate + Glycine + H2O <=> Tetrahydrofolate + L-Serine (R00945, EC 2.1.2.1). Catalysed by glycine hydroxymethyltransferase: J2N69_22720, J2N69_25435, J2N69_26035.
  Glycine <=> Ammonia. Glycine + Tetrahydrofolate + NAD+ <=> 5,10-Methylenetetrahydrofolate + Ammonia + CO2 + NADH + H+ (R01221, EC 1.4.1.27). Catalysed by glycine cleavage system P protein (glycine dehydrogenase): gcvP (J2N69_04865); dihydrolipoyl dehydrogenase: lpdA (J2N69_01725), lpdA (J2N69_09405); glycine cleavage system T protein (aminomethyltransferase): gcvT (J2N69_26045); glycine cleavage system H protein: gcvH (J2N69_26040).
  Demethylmenaquinol <=> Menaquinol. Demethylmenaquinol + S-Adenosyl-L-methionine <=> Menaquinol + S-Adenosyl-L-homocysteine (R09736, EC 2.1.1.163). Catalysed by demethylmenaquinone methyltransferase / 2-methoxy-6-polyprenyl-1,4-benzoquinol methylase: J2N69_21560.
  4-Hydroxybenzoate + all-trans-Polyprenyl diphosphate <=> 4-Hydroxy-3-polyprenylbenzoate. all-trans-Polyprenyl diphosphate + 4-Hydroxybenzoate <=> 4-Hydroxy-3-polyprenylbenzoate + Diphosphate (R05000, EC 2.5.1.39). Catalysed by 4-hydroxybenzoate polyprenyltransferase: J2N69_21270.
  4-Hydroxy-3-polyprenylbenzoate <=> 2-Polyprenylphenol. 2-Polyprenylphenol + CO2 <=> 4-Hydroxy-3-polyprenylbenzoate (R04985, EC 4.1.1.98). Catalysed by 4-hydroxy-3-polyprenylbenzoate decarboxylase: J2N69_21265; flavin prenyltransferase: J2N69_21275.
  2-Methoxy-6-all-trans-polyprenyl-1,4-benzoquinol <=> 5-Methoxy-2-methyl-3-(all-trans-polyprenyl)benzene-1,4-diol. S-Adenosyl-L-methionine + 2-Methoxy-6-all-trans-polyprenyl-1,4-benzoquinol <=> S-Adenosyl-L-homocysteine + 5-Methoxy-2-methyl-3-(all-trans-polyprenyl)benzene-1,4-diol (R09737, EC 2.1.1.201). Catalysed by demethylmenaquinone methyltransferase / 2-methoxy-6-polyprenyl-1,4-benzoquinol methylase: J2N69_21560.
  D-Fructose 6-phosphate <=> D-Mannose 6-phosphate. D-Mannose 6-phosphate <=> D-Fructose 6-phosphate (R00772, EC 5.3.1.8). Catalysed by mannose-6-phosphate isomerase: manA (J2N69_14010).
  D-Mannose 6-phosphate <=> D-Mannose 1-phosphate (R01818, EC 5.4.2.8). Catalysed by phosphomannomutase: J2N69_14025, J2N69_23135; mannose-1-phosphate guanylyltransferase / phosphomannomutase: J2N69_04915.
  D-Mannose 1-phosphate <=> GDP-mannose. GTP + D-Mannose 1-phosphate <=> Diphosphate + GDP-mannose (R00885, EC 2.7.7.13). Catalysed by mannose-1-phosphate guanylyltransferase: J2N69_14080; mannose-1-phosphate guanylyltransferase / phosphomannomutase: J2N69_04915.
  L-Galactose <=> L-Galactono-1,4-lactone. L-Galactose + NAD+ <=> L-Galactono-1,4-lactone + NADH + H+ (R07675, EC 1.1.1.122). Catalysed by D-threo-aldose 1-dehydrogenase: J2N69_33770.
  Anthranilate <=> Anthraniloyl-CoA. ATP + Anthranilate + CoA <=> AMP + Diphosphate + Anthraniloyl-CoA (R00982, EC 6.2.1.32). Catalysed by 2-aminobenzoate-CoA ligase: J2N69_28735.
  Anthraniloyl-CoA <=> 2-Methylquinolin-4-ol. Anthraniloyl-CoA + 2 Malonyl-CoA <=> 2-Methylquinolin-4-ol + 3 CO2 + 3 CoA (R12049, EC 2.3.1.-). Catalysed by acyl carrier protein: J2N69_00820, J2N69_10585, J2N69_18905, J2N69_20380, J2N69_20425, J2N69_23935, J2N69_32500.
  Validoxylamine A 7'-phosphate <=> Validoxylamine A. Validoxylamine A 7'-phosphate + H2O <=> Validoxylamine A + Orthophosphate (R11240, EC 3.1.3.101). Catalysed by validoxylamine A 7'-phosphate phosphatase: J2N69_30930.
  Indoleglycerol phosphate <=> Indole. Indoleglycerol phosphate <=> Indole + D-Glyceraldehyde 3-phosphate (R02340, EC 4.2.1.20). Catalysed by tryptophan synthase alpha chain: trpA; tryptophan synthase beta chain: trpB; tryptophan synthase beta chain: J2N69_01115.
  L-Methionine <=> S-Adenosyl-L-methionine. Orthophosphate + Diphosphate + S-Adenosyl-L-methionine <=> ATP + L-Methionine + H2O (R00177, EC 2.5.1.6). Catalysed by S-adenosylmethionine synthetase: metK (J2N69_05405).
  L-4-Hydroxyphenylglycine + L-Arginine + L-Serine <=> Nocardicin G. 5 ATP + 3 L-4-Hydroxyphenylglycine + L-Arginine + L-Serine + H2O <=> 5 AMP + 5 Diphosphate + Nocardicin G + L-4-Hydroxyphenylglycyl-L-arginine (R10880). Catalysed by MbtH protein: J2N69_01040, J2N69_02940, J2N69_25290, J2N69_28145, J2N69_28845, J2N69_34240, J2N69_34390.
  O-Phospho-L-serine <=> N-[(2S)-2-Amino-2-carboxyethyl]-L-glutamate. O-Phospho-L-serine + L-Glutamate <=> N-[(2S)-2-Amino-2-carboxyethyl]-L-glutamate + Orthophosphate (R11705, EC 2.5.1.140). Catalysed by N-(2-amino-2-carboxyethyl)-L-glutamate synthase: J2N69_01140, J2N69_33595.
  (S)-DNPA <=> 6-Deoxydihydrokalafungin (R06695). Catalysed by enoyl reductase: J2N69_25775.
  dTDP-3-methyl-4-oxo-2,6-dideoxy-D-glucose <=> dTDP-3-methyl-4-oxo-2,6-dideoxy-L-allose (R08934, EC 5.1.3.-). Catalysed by NDP-hexose 5-epimerase: J2N69_28865.
  L-Aspartate <=> (2S)-2-Nitrobutanedioate. L-Aspartate + 3 NADPH + 3 H+ + 3 Oxygen <=> (2S)-2-Nitrobutanedioate + 3 NADP+ + 4 H2O (R12907, EC 1.14.13.248). Catalysed by L-aspartate N-monooxygenase (nitrosuccinate-forming): J2N69_10405.
  2-Hydroxy-5-methyl-1-naphthoate <=> 2,7-Dihydroxy-5-methyl-1-naphthoate. 2-Hydroxy-5-methyl-1-naphthoate + 2 Reduced ferredoxin + 2 H+ + Oxygen <=> 2,7-Dihydroxy-5-methyl-1-naphthoate + 2 Oxidized ferredoxin + H2O (R10796, EC 1.14.15.31). Catalysed by 2-hydroxy-5-methyl-1-naphthoate 7-hydroxylase: J2N69_03375, J2N69_15875.
  (S)-beta-Tyrosyl-[pcp] <=> (S)-3-Chloro-beta-tyrosyl-[pcp]. (S)-beta-Tyrosyl-[pcp] + FADH2 + Cl- + Oxygen + H+ <=> (S)-3-Chloro-beta-tyrosyl-[pcp] + FAD + 2 H2O (R11368, EC 1.14.19.-). Catalysed by flavin reductase: J2N69_31125.
  delta-Carotene <=> alpha-Carotene (R06962, EC 5.5.1.19). Catalysed by lycopene beta-cyclase: J2N69_03205.
  (R)-2-Aza-beta-tyrosyl-[pcp] <=> (R)-2-Aza-3-chloro-beta-tyrosyl-[pcp]. (R)-2-Aza-beta-tyrosyl-[pcp] + FADH2 + Cl- + Oxygen + H+ <=> (R)-2-Aza-3-chloro-beta-tyrosyl-[pcp] + FAD + 2 H2O (R11393, EC 1.14.19.-). Catalysed by flavin reductase: J2N69_31125.
  Fe-coproporphyrin III <=> Heme. Fe-coproporphyrin III + 2 Hydrogen peroxide <=> Heme + 2 CO2 + 4 H2O (R11522, EC 1.3.98.5). Catalysed by hydrogen peroxide-dependent heme synthase: J2N69_29340.
  L-Arogenate <=> L-Phenylalanine. L-Arogenate <=> L-Phenylalanine + H2O + CO2 (R00691, EC 4.2.1.51, 4.2.1.91). Catalysed by cyclohexadienyl dehydratase: J2N69_04365; prephenate dehydratase: pheA.
  O-Acetyl-L-serine + Hydrogen sulfide <=> L-Cysteine. O-Acetyl-L-serine + Hydrogen sulfide <=> L-Cysteine + Acetate (R00897, EC 2.5.1.47). Catalysed by cysteine synthase: J2N69_00195, J2N69_03955, J2N69_31615.
  Cadaverine => N-Hydroxycadaverine. Cadaverine + FADH2 + Oxygen <=> N-Hydroxycadaverine + FAD + H2O (R13598, EC 1.14.13.-). Catalysed by putrescine/cadaverine/1,3-diaminopropane N-hydroxylase: J2N69_08540.
  trans,trans-Farnesyl diphosphate <=> di-trans,poly-cis-Undecaprenyl diphosphate. trans,trans-Farnesyl diphosphate + 8 Isopentenyl diphosphate <=> di-trans,poly-cis-Undecaprenyl diphosphate + 8 Diphosphate (R06447, EC 2.5.1.31). Catalysed by undecaprenyl diphosphate synthase: J2N69_11330.
  trans,trans-Farnesyl diphosphate <=> (1E,4S,5E,7R)-Germacra-1(10),5-dien-11-ol. trans,trans-Farnesyl diphosphate + H2O <=> (1E,4S,5E,7R)-Germacra-1(10),5-dien-11-ol + Diphosphate (R07647, EC 4.2.3.22). Catalysed by germacradienol/geosmin synthase: J2N69_29585.
  (1E,4S,5E,7R)-Germacra-1(10),5-dien-11-ol <=> Geosmin. (1E,4S,5E,7R)-Germacra-1(10),5-dien-11-ol + H2O <=> Geosmin + Acetone (R09487, EC 4.1.99.16). Catalysed by germacradienol/geosmin synthase: J2N69_29585.
  trans,trans-Farnesyl diphosphate <=> (+)-epi-Isozizaene. trans,trans-Farnesyl diphosphate <=> (+)-epi-Isozizaene + Diphosphate (R07830, EC 4.2.3.37). Catalysed by epi-isozizaene synthase: J2N69_24775.
  Links (+)-epi-Isozizaene and (5S)-Albaflavenol. (+)-epi-Isozizaene + 2 Reduced [2Fe-2S] ferredoxin + 2 H+ + Oxygen <=> (5S)-Albaflavenol + 2 Oxidized [2Fe-2S] ferredoxin + H2O (R08851, EC 1.14.15.39). Catalysed by epi-isozizaene 5-monooxygenase / beta-farnesene synthase: J2N69_24780.
  Links (5S)-Albaflavenol and Albaflavenone. (5S)-Albaflavenol + 2 Reduced [2Fe-2S] ferredoxin + 2 H+ + Oxygen <=> Albaflavenone + 2 Oxidized [2Fe-2S] ferredoxin + 2 H2O (R08852, EC 1.14.15.39). Catalysed by epi-isozizaene 5-monooxygenase / beta-farnesene synthase: J2N69_24780.
  Links (+)-epi-Isozizaene and (5R)-Albaflavenol. (+)-epi-Isozizaene + 2 Reduced [2Fe-2S] ferredoxin + 2 H+ + Oxygen <=> (5R)-Albaflavenol + 2 Oxidized [2Fe-2S] ferredoxin + H2O (R08853, EC 1.14.15.39). Catalysed by epi-isozizaene 5-monooxygenase / beta-farnesene synthase: J2N69_24780.
  Links (5R)-Albaflavenol and Albaflavenone. (5R)-Albaflavenol + 2 Reduced [2Fe-2S] ferredoxin + 2 H+ + Oxygen <=> Albaflavenone + 2 Oxidized [2Fe-2S] ferredoxin + 2 H2O (R08854, EC 1.14.15.39). Catalysed by epi-isozizaene 5-monooxygenase / beta-farnesene synthase: J2N69_24780.
  trans,trans-Farnesyl diphosphate <=> beta-Farnesene. trans,trans-Farnesyl diphosphate <=> beta-Farnesene + Diphosphate (R08695, EC 4.2.3.47). Catalysed by epi-isozizaene 5-monooxygenase / beta-farnesene synthase: J2N69_24780.
  Acyl-carrier protein + Malonyl-CoA <=> Malonyl-[acyl-carrier protein]. Malonyl-CoA + Acyl-carrier protein <=> CoA + Malonyl-[acyl-carrier protein] (R01626, EC 2.3.1.39). Catalysed by [acyl-carrier-protein] S-malonyltransferase: J2N69_10575.
  Ultra-long-chain mono-unsaturated trans-2-enoyl-[acyl-carrier protein] <=> Ultra-long-chain mono-unsaturated acyl-[acyl-carrier protein]. Ultra-long-chain mono-unsaturated acyl-[acyl-carrier protein] + NAD+ <=> Ultra-long-chain mono-unsaturated trans-2-enoyl-[acyl-carrier protein] + NADH + H+ (R13269, EC 1.3.1.118). Catalysed by meromycolic acid enoyl-[acyl-carrier protein] reductase: fabI (J2N69_07400), fabI (J2N69_20420), fabI (J2N69_23920).
  Ultra-long-chain di-unsaturated trans-2-enoyl-[acyl-carrier protein] <=> Ultra-long-chain di-unsaturated acyl-[acyl-carrier protein]. Ultra-long-chain di-unsaturated acyl-[acyl-carrier protein] + NAD+ <=> Ultra-long-chain di-unsaturated trans-2-enoyl-[acyl-carrier protein] + NADH + H+ (R13273, EC 1.3.1.118). Catalysed by meromycolic acid enoyl-[acyl-carrier protein] reductase: fabI.
  Propanoyl-CoA + Malonyl-CoA <=> 3,5,7,9,11,13,15,17,19-Nonaoxo-henicosanoyl-[acp]. Propanoyl-CoA + 9 Malonyl-CoA + Acyl-carrier protein <=> 3,5,7,9,11,13,15,17,19-Nonaoxo-henicosanoyl-[acp] + 9 CO2 + 9 CoA (R06644, EC 2.3.1.-). Catalysed by minimal PKS ketosynthase (KS/KS alpha): J2N69_28355; minimal PKS chain-length factor (CLF/KS beta): J2N69_28360; minimal PKS acyl carrier protein: J2N69_31110.
  Acetyl-CoA <=> Malonyl-CoA. ATP + Acetyl-CoA + HCO3- <=> ADP + Orthophosphate + Malonyl-CoA (R00742, EC 6.4.1.2). Catalysed by acetyl-CoA/propionyl-CoA/long-chain acyl-CoA carboxylase, biotin carboxylase, biotin carboxyl carrier protein: J2N69_23175.
  Acetaldehyde <=> Acetate. Acetaldehyde + NAD+ + H2O <=> Acetate + NADH + H+ (R00710, EC 1.2.1.3). Catalysed by aldehyde dehydrogenase (NAD+): J2N69_02425, J2N69_06780, J2N69_10275, J2N69_20635, J2N69_23115.
  Acetate <=> Acetyl-CoA. ATP + Acetate + CoA <=> AMP + Diphosphate + Acetyl-CoA (R00235, EC 6.2.1.1). Catalysed by acetyl-CoA synthetase: acs (J2N69_20215).
  Propanoyl-CoA + Acetyl-CoA <=> 2-Methylacetoacetyl-CoA. Propanoyl-CoA + Acetyl-CoA <=> CoA + 2-Methylacetoacetyl-CoA (R00927, EC 2.3.1.16). Catalysed by acetyl-CoA acyltransferase: J2N69_04625, J2N69_10200, J2N69_29295.
  cis-beta-D-Glucosyl-2-hydroxycinnamate <=> cis-2-Hydroxycinnamate. cis-beta-D-Glucosyl-2-hydroxycinnamate + H2O <=> cis-2-Hydroxycinnamate + D-Glucose (R04998, EC 3.2.1.21). Catalysed by beta-glucosidase: J2N69_31505, bglX (J2N69_33470); beta-glucosidase: J2N69_11505, J2N69_12720.
  Acetaldehyde <=> Acetate. Acetaldehyde + NADP+ + H2O <=> Acetate + NADPH + H+ (R00711, EC 1.2.1.-). Catalysed by aldehyde dehydrogenase: J2N69_02820.
  Malonyl-CoA <=> Dodecanoyl-[acyl-carrier protein]. Malonyl-CoA + Acetyl-CoA <=> Dodecanoyl-[acyl-carrier protein] (R11671). Catalysed by 3-oxoacyl-[acyl-carrier protein] reductase: J2N69_00450, fabG (J2N69_04710), fabG (J2N69_07405), J2N69_07555, fabG (J2N69_15150), J2N69_20415, J2N69_20470, J2N69_27505, J2N69_28375, J2N69_28435, J2N69_30775, J2N69_32345; [acyl-carrier-protein] S-malonyltransferase: J2N69_10575.
  L-Aspartate <=> Oxaloacetate. L-Aspartate + 2-Oxoglutarate <=> Oxaloacetate + L-Glutamate (R00355, EC 2.6.1.1). Catalysed by aspartate aminotransferase: J2N69_21920.
  Glycerone phosphate <=> sn-Glycerol 1-phosphate. sn-Glycerol 1-phosphate + NAD+ <=> Glycerone phosphate + NADH + H+ (R05679, EC 1.1.1.261). Catalysed by glycerol-1-phosphate dehydrogenase [NAD(P)+]: J2N69_32805.
  Glycerone phosphate <=> sn-Glycerol 1-phosphate. sn-Glycerol 1-phosphate + NADP+ <=> Glycerone phosphate + NADPH + H+ (R05680, EC 1.1.1.261). Catalysed by glycerol-1-phosphate dehydrogenase [NAD(P)+]: J2N69_32805.
  Pyruvate <=> Phosphoenolpyruvate. ATP + Pyruvate <=> ADP + Phosphoenolpyruvate (R00200, EC 2.7.1.40). Catalysed by pyruvate kinase: pyk (J2N69_08525), pyk (J2N69_25750).
  Pyruvate <=> Acetyl-CoA. Pyruvate + CoA + NAD+ <=> Acetyl-CoA + CO2 + NADH + H+ (R00209, EC 1.2.1.104). Catalysed by pyruvate dehydrogenase E1 component: aceE (J2N69_09420), aceE (J2N69_10495); dihydrolipoyl dehydrogenase: lpdA; pyruvate dehydrogenase E2 component (dihydrolipoyllysine-residue acetyltransferase): sucB (J2N69_09410).
  Pyruvate <=> Acetyl-CoA. 2 Reduced ferredoxin + Acetyl-CoA + CO2 + 2 H+ <=> 2 Oxidized ferredoxin + Pyruvate + CoA (R01196, EC 1.2.7.11). Catalysed by 2-oxoglutarate/2-oxoacid ferredoxin oxidoreductase subunit alpha: J2N69_21755; 2-oxoglutarate/2-oxoacid ferredoxin oxidoreductase subunit beta: J2N69_21750.
  Oxaloacetate <=> Phosphoenolpyruvate. GTP + Oxaloacetate <=> GDP + Phosphoenolpyruvate + CO2 (R00431, EC 4.1.1.32). Catalysed by phosphoenolpyruvate carboxykinase (GTP): J2N69_23460.
  Oxaloacetate <=> Phosphoenolpyruvate. ITP + Oxaloacetate <=> IDP + Phosphoenolpyruvate + CO2 (R00726, EC 4.1.1.32). Catalysed by phosphoenolpyruvate carboxykinase (GTP): J2N69_23460.
  4-Coumarate <=> 4-Hydroxystyrene. 4-Coumarate <=> 4-Hydroxystyrene + CO2 (R02952, EC 4.1.1.102). Catalysed by flavin prenyltransferase: J2N69_21275.
  Sinapyl alcohol <=> Syringyl lignin (R03919, EC 1.11.1.21). Catalysed by catalase-peroxidase: katG (J2N69_02450).
  Dopamine <=> 3,4-Dihydroxyphenylacetaldehyde. Dopamine + H2O + Oxygen <=> 3,4-Dihydroxyphenylacetaldehyde + Ammonia + Hydrogen peroxide (R04300, EC 1.4.3.21). Catalysed by primary-amine oxidase: J2N69_29650.
  3-Dimethylallyl-4-hydroxybenzoate + 3-Amino-4,7-dihydroxy-8-chlorocoumarin <=> Chlorobiocic acid. 3-Amino-4,7-dihydroxy-8-chlorocoumarin + 3-Dimethylallyl-4-hydroxybenzoate <=> Chlorobiocic acid (R06776). Catalysed by 8-demethylnovobiocic acid synthase: J2N69_02925.
  3-Dimethylallyl-4-hydroxybenzoate + 3-Amino-4,7-dihydroxycoumarin <=> 8-Demethylnovobiocic acid. ATP + 3-Dimethylallyl-4-hydroxybenzoate + 3-Amino-4,7-dihydroxycoumarin <=> AMP + Diphosphate + 8-Demethylnovobiocic acid (R10453, EC 6.3.1.15). Catalysed by 8-demethylnovobiocic acid synthase: J2N69_02925.
  L-Tyrosine <=> 3-(4-Hydroxyphenyl)pyruvate. L-Tyrosine + 2-Oxoglutarate <=> 3-(4-Hydroxyphenyl)pyruvate + L-Glutamate (R00734, EC 2.6.1.1, 2.6.1.9). Catalysed by aspartate aminotransferase: J2N69_21920; histidinol-phosphate aminotransferase: cobC, J2N69_08760, hisC, J2N69_18910, J2N69_28465.
  3-Methylpyrrole-2,4-dicarboxylic acid + 3-Amino-4,7-dihydroxycoumarin <=> 5-[[(4,7-Dihydroxy-2-oxo-2H-1-benzopyran-3-yl)amino]carbonyl]-4-methyl-1H-pyrrole-3-carboxylate. 3-Methylpyrrole-2,4-dicarboxylic acid + 3-Amino-4,7-dihydroxycoumarin + ATP <=> 5-[[(4,7-Dihydroxy-2-oxo-2H-1-benzopyran-3-yl)amino]carbonyl]-4-methyl-1H-pyrrole-3-carboxylate + AMP + Diphosphate (R06777). Catalysed by 8-demethylnovobiocic acid synthase: J2N69_02925.
  5-[[(4,7-Dihydroxy-2-oxo-2H-1-benzopyran-3-yl)amino]carbonyl]-4-methyl-1H-pyrrole-3-carboxylate <=> Coumermic acid. 5-[[(4,7-Dihydroxy-2-oxo-2H-1-benzopyran-3-yl)amino]carbonyl]-4-methyl-1H-pyrrole-3-carboxylate + 3-Amino-4,7-dihydroxycoumarin + ATP + 2 S-Adenosyl-L-methionine <=> Coumermic acid + AMP + Diphosphate + 2 S-Adenosyl-L-homocysteine (R06778). Catalysed by 8-demethylnovobiocic acid synthase: J2N69_02925.
  Coniferyl alcohol <=> Guaiacyl lignin (R02596, EC 1.11.1.21). Catalysed by catalase-peroxidase: katG.
  4-Coumaryl alcohol <=> p-Hydroxyphenyl lignin (R04007, EC 1.11.1.21). Catalysed by catalase-peroxidase: katG.
  all-trans-Neurosporene <=> beta-Zeacarotene (R04801, EC 5.5.1.19). Catalysed by lycopene beta-cyclase: J2N69_03205.
  Isopentenyl diphosphate + Geranyl diphosphate <=> 2-cis,6-trans-Farnesyl diphosphate. Geranyl diphosphate + Isopentenyl diphosphate <=> 2-cis,6-trans-Farnesyl diphosphate + Diphosphate (R08528, EC 2.5.1.68). Catalysed by short-chain Z-isoprenyl diphosphate synthase: J2N69_23660.
  Dimethylallyl diphosphate <=> tRNA containing 6-isopentenyladenosine. Dimethylallyl diphosphate + tRNA adenine <=> Diphosphate + tRNA containing 6-isopentenyladenosine (R01122, EC 2.5.1.75). Catalysed by tRNA dimethylallyltransferase: miaA (J2N69_27640).
  Dimethylallyl diphosphate <=> 1-Hydroxy-2-methyl-2-butenyl 4-diphosphate. Dimethylallyl diphosphate + 2 Oxidized ferredoxin + H2O <=> 1-Hydroxy-2-methyl-2-butenyl 4-diphosphate + 2 Reduced ferredoxin + 2 H+ (R08210, EC 1.17.7.4). Catalysed by 4-hydroxy-3-methylbut-2-en-1-yl diphosphate reductase: J2N69_23785.
  Chorismate <=> 3-[(1-Carboxyvinyl)oxy]benzoate. Chorismate <=> 3-[(1-Carboxyvinyl)oxy]benzoate + H2O (R10666, EC 4.2.1.151). Catalysed by chorismate dehydratase: J2N69_21400.
  3-[(1-Carboxyvinyl)oxy]benzoate <=> 6-Amino-6-deoxyfutalosine. S-Adenosyl-L-methionine + 3-[(1-Carboxyvinyl)oxy]benzoate + H2O <=> 6-Amino-6-deoxyfutalosine + L-Methionine + HCO3- (R10667, EC 2.5.1.120). Catalysed by aminodeoxyfutalosine synthase: mqnE (J2N69_21285).
  Dehypoxanthine futalosine <=> Cyclic dehypoxanthine futalosine. Dehypoxanthine futalosine + S-Adenosyl-L-methionine <=> Cyclic dehypoxanthine futalosine + 5'-Deoxyadenosine + L-Methionine (R08588, EC 1.21.98.1). Catalysed by cyclic dehypoxanthinyl futalosine synthase: mqnC (J2N69_21550).
  Cyclic dehypoxanthine futalosine <=> 1,4-Dihydroxy-6-naphthoate. Cyclic dehypoxanthine futalosine <=> 1,4-Dihydroxy-6-naphthoate + Glycerone (R08589, EC 4.1.99.29). Catalysed by 5,8-dihydroxy-2-naphthoate synthase: J2N69_15990.
  Menaquinone <=> Menaquinol. Menaquinone + H+ + NADH <=> Menaquinol + NAD+ (R02964, EC 1.6.5.2). Catalysed by NAD(P)H dehydrogenase (quinone): J2N69_31640; NAD(P)H dehydrogenase (quinone): J2N69_01610, J2N69_21740.
  6-Amino-6-deoxyfutalosine <=> Futalosine. 6-Amino-6-deoxyfutalosine + H2O <=> Futalosine + Ammonia (R10695, EC 3.5.4.40). Catalysed by aminodeoxyfutalosine deaminase: J2N69_27080.
  Futalosine <=> Dehypoxanthine futalosine. Futalosine + H2O <=> Dehypoxanthine futalosine + Hypoxanthine (R08587, EC 3.2.2.26). Catalysed by futalosine hydrolase: J2N69_15985.
  Phenazine-1-carboxylate <=> 1-Hydroxyphenazine. Phenazine-1-carboxylate + NADH + Oxygen + H+ <=> 1-Hydroxyphenazine + NAD+ + CO2 + H2O (R11578, EC 1.14.13.218). Catalysed by 5-methylphenazine-1-carboxylate 1-monooxygenase: J2N69_12195.
  Phylloquinol <=> Phylloquinone. Phylloquinone + NADH + H+ <=> Phylloquinol + NAD+ (R03816, EC 1.6.5.2). Catalysed by NAD(P)H dehydrogenase (quinone): J2N69_31640; NAD(P)H dehydrogenase (quinone): J2N69_01610, J2N69_21740.
  Diacetyl <=> (S)-Acetoin. Diacetyl + NADH + H+ <=> (S)-Acetoin + NAD+ (R09078, EC 1.1.1.304). Catalysed by meso-butanediol dehydrogenase / (S,S)-butanediol dehydrogenase / diacetyl reductase: J2N69_03620.
  L-Valine <=> 3-Methyl-2-oxobutanoic acid. L-Valine + Pyruvate <=> 3-Methyl-2-oxobutanoic acid + L-Alanine (R01215, EC 2.6.1.66). Catalysed by alanine-synthesizing transaminase: J2N69_23475, J2N69_30605.
  L-Valine <=> 3-Methyl-2-oxobutanoic acid. L-Valine + H2O + NAD+ <=> 3-Methyl-2-oxobutanoic acid + Ammonia + NADH + H+ (R01434, EC 1.4.1.23). Catalysed by valine dehydrogenase (NAD+): J2N69_17625.
  2-Oxoglutarate <=> Succinyl-CoA. 2 Reduced ferredoxin + Succinyl-CoA + CO2 + 2 H+ <=> 2 Oxidized ferredoxin + 2-Oxoglutarate + CoA (R01197, EC 1.2.7.11, 1.2.7.3). Catalysed by 2-oxoglutarate/2-oxoacid ferredoxin oxidoreductase subunit alpha: J2N69_21755; 2-oxoglutarate/2-oxoacid ferredoxin oxidoreductase subunit beta: J2N69_21750.
  2-Oxoglutarate <=> Succinyl-CoA. 2-Oxoglutarate + CoA + NAD+ <=> Succinyl-CoA + CO2 + NADH + H+ (R08549, EC 1.2.1.105). Catalysed by dihydrolipoyl dehydrogenase: lpdA; multifunctional 2-oxoglutarate metabolism enzyme: J2N69_25125.
  L-Glutamate <=> 2-Oxoglutarate. 2 L-Glutamate + NADP+ <=> L-Glutamine + 2-Oxoglutarate + NADPH + H+ (R00114, EC 1.4.1.13). Catalysed by glutamate synthase (NADPH) large chain: gltB (J2N69_08630); glutamate synthase (NADPH) small chain: J2N69_08625.
  L-Glutamate <=> L-Glutamyl 5-phosphate. ATP + L-Glutamate <=> ADP + L-Glutamyl 5-phosphate (R00239, EC 2.7.2.11). Catalysed by glutamate 5-kinase: proB (J2N69_11780).
  L-Glutamate <=> N-Acetyl-L-glutamate. Acetyl-CoA + L-Glutamate <=> CoA + N-Acetyl-L-glutamate (R00259, EC 2.3.1.1). Catalysed by amino-acid N-acetyltransferase: J2N69_20850; glutamate N-acetyltransferase / amino-acid N-acetyltransferase: argJ (J2N69_05950); N-acetylglutamate synthase: J2N69_24280.
  N-Acetyl-L-glutamate <=> N-Acetyl-L-glutamate 5-phosphate. ATP + N-Acetyl-L-glutamate <=> ADP + N-Acetyl-L-glutamate 5-phosphate (R02649, EC 2.7.2.8). Catalysed by acetylglutamate kinase: argB (J2N69_05945), argB (J2N69_34430).
  L-Glutamate + L-Aspartate 4-semialdehyde <=> 2-Oxoglutarate + L-2,4-Diaminobutanoate (R06977, EC 2.6.1.76). Catalysed by diaminobutyrate-2-oxoglutarate transaminase: ectB (J2N69_07705), J2N69_27680.
  Links L-2,4-Diaminobutanoate and 1,3-Diaminopropane. L-2,4-Diaminobutanoate <=> 1,3-Diaminopropane + CO2 (R07650, EC 4.1.1.86). Catalysed by L-2,4-diaminobutyrate decarboxylase: J2N69_12645.
  Uroporphyrinogen I <=> Coproporphyrinogen I. Uroporphyrinogen I <=> Coproporphyrinogen I + 4 CO2 (R04972, EC 4.1.1.37). Catalysed by uroporphyrinogen decarboxylase: hemE.
  Coproporphyrinogen III <=> Coproporphyrin III. Coproporphyrinogen III + 3 Oxygen <=> Coproporphyrin III + 3 Hydrogen peroxide (R04178, EC 1.3.3.15). Catalysed by protoporphyrinogen/coproporphyrinogen III oxidase: hemG.
  Protoporphyrin <=> Magnesium protoporphyrin. ATP + Protoporphyrin + Magnesium cation + H2O <=> ADP + Orthophosphate + Magnesium protoporphyrin + 2 H+ (R03877, EC 6.6.1.1). Catalysed by magnesium chelatase subunit D: J2N69_07655.
  Heme <=> Heme O. Heme + H2O + trans,trans-Farnesyl diphosphate <=> Heme O + Diphosphate (R07411, EC 2.5.1.141). Catalysed by heme o synthase: J2N69_08030.
  Heme O <=> Heme A. Heme O + H2O + 2 Acceptor <=> Heme A + 2 Reduced acceptor (R07412, EC 1.17.99.9). Catalysed by heme a synthase: J2N69_08015.
  Heme <=> Biliverdin. Heme + 6 Reduced ferredoxin + 3 Oxygen + 6 H+ <=> Biliverdin + Fe2+ + CO + 6 Oxidized ferredoxin + 3 H2O (R11579, EC 1.14.15.20). Catalysed by heme oxygenase (biliverdin-producing, ferredoxin): J2N69_09855.
  3-Phospho-D-glycerate <=> 3-Phospho-D-glyceroyl phosphate. ATP + 3-Phospho-D-glycerate <=> ADP + 3-Phospho-D-glyceroyl phosphate (R01512, EC 2.7.2.3). Catalysed by phosphoglycerate kinase: J2N69_08085.
  3-Phospho-D-glycerate <=> 3-Phosphonooxypyruvate. 3-Phospho-D-glycerate + NAD+ <=> 3-Phosphonooxypyruvate + NADH + H+ (R01513, EC 1.1.1.95). Catalysed by D-3-phosphoglycerate dehydrogenase / 2-oxoglutarate reductase: serA (J2N69_26280).
  L-Serine <=> Pyruvate. L-Serine <=> Pyruvate + Ammonia (R00220, EC 4.3.1.17, 4.3.1.19). Catalysed by L-serine dehydratase: J2N69_26030; threonine dehydratase: ilvA (J2N69_23350).
  L-Serine <=> O-Phospho-L-serine. O-Phospho-L-serine + H2O <=> L-Serine + Orthophosphate (R00582, EC 3.1.3.3). Catalysed by phosphoserine phosphatase: serB (J2N69_07370), J2N69_18365.
  O-Phospho-L-serine <=> 3-Phosphonooxypyruvate. O-Phospho-L-serine + 2-Oxoglutarate <=> 3-Phosphonooxypyruvate + L-Glutamate (R04173, EC 2.6.1.52). Catalysed by phosphoserine aminotransferase: serC (J2N69_15880).
  L-Serine <=> L-Cysteine. L-Serine + Hydrogen sulfide <=> L-Cysteine + H2O (R00891, EC 4.2.1.22). Catalysed by cystathionine beta-synthase: J2N69_14330.
  L-Serine <=> L-Cystathionine. L-Serine + L-Homocysteine <=> L-Cystathionine + H2O (R01290, EC 4.2.1.22). Catalysed by cystathionine beta-synthase: J2N69_14330.
  L-Cystathionine <=> L-Cysteine. L-Cystathionine + H2O <=> L-Cysteine + Ammonia + 2-Oxobutanoate (R01001, EC 4.4.1.1). Catalysed by cystathionine gamma-lyase: J2N69_18345.
  L-Homocysteine <=> L-Methionine. 5-Methyltetrahydrofolate + L-Homocysteine <=> Tetrahydrofolate + L-Methionine (R00946, EC 2.1.1.13). Catalysed by 5-methyltetrahydrofolate--homocysteine methyltransferase: metH (J2N69_06405).
  2-(2'-Methylthio)ethylmalic acid <=> 3-(2'-Methylthio)ethylmalic acid (R08620, EC 4.2.1.170). Catalysed by 3-isopropylmalate/(R)-2-methylmalate dehydratase large subunit: leuC.
  2-Oxo-5-methylthiopentanoic acid <=> Homomethionine. 2-Oxo-5-methylthiopentanoic acid + L-Amino acid <=> Homomethionine + 2-Oxo acid (R08622, EC 2.6.1.-). Catalysed by branched-chain amino acid aminotransferase: J2N69_05760, J2N69_26350.
  L-Homocysteine <=> L-Methionine. S-Methyl-L-methionine + L-Homocysteine <=> 2 L-Methionine (R11063, EC 2.1.1.10). Catalysed by homocysteine S-methyltransferase: mmuM (J2N69_04400).
  D-Glycerate <=> 2-Phospho-D-glycerate. D-Glycerate + ATP <=> 2-Phospho-D-glycerate + ADP (R08572, EC 2.7.1.165). Catalysed by glycerate 2-kinase: J2N69_31245.
  2-Phospho-D-glycerate <=> Phosphoenolpyruvate. 2-Phospho-D-glycerate <=> Phosphoenolpyruvate + H2O (R00658, EC 4.2.1.11). Catalysed by enolase 1/2/3: eno (J2N69_14430).
  2-Phospho-D-glycerate <=> 3-Phospho-D-glycerate (R01518, EC 5.4.2.11). Catalysed by 2,3-bisphosphoglycerate-dependent phosphoglycerate mutase: J2N69_16890; 2,3-bisphosphoglycerate-dependent phosphoglycerate mutase: J2N69_02440.
  Ammonia <=> L-Glutamine. L-Glutamine + H2O <=> L-Glutamate + Ammonia (R00256, EC 3.5.1.2, 6.3.5.5). Catalysed by glutaminase: J2N69_00840; carbamoyl-phosphate synthase large subunit: carB; carbamoyl-phosphate synthase small subunit: carA; phosphoribosylformylglycinamidine synthase subunit PurQ / glutaminase: purQ (J2N69_17675).
  L-Proline <=> (S)-1-Pyrroline-5-carboxylate. L-Proline + NAD+ <=> (S)-1-Pyrroline-5-carboxylate + NADH + H+ (R01248, EC 1.5.1.2). Catalysed by pyrroline-5-carboxylate reductase: proC (J2N69_20990).
  L-Proline <=> (S)-1-Pyrroline-5-carboxylate. L-Proline + NADP+ <=> (S)-1-Pyrroline-5-carboxylate + NADPH + H+ (R01251, EC 1.5.1.2). Catalysed by pyrroline-5-carboxylate reductase: proC.
  L-Proline <=> (S)-1-Pyrroline-5-carboxylate. L-Proline + Quinone <=> (S)-1-Pyrroline-5-carboxylate + Hydroquinone (R01253, EC 1.5.5.2). Catalysed by proline dehydrogenase: J2N69_20360, J2N69_26300.
  ATP + Glycerol <=> ADP + sn-Glycerol 3-phosphate (R00847, EC 2.7.1.30). Catalysed by glycerol kinase: glpK (J2N69_04990), glpK (J2N69_06420).
  Links sn-Glycerol 3-phosphate and Glycerol. sn-Glycerol 3-phosphate + H2O <=> Glycerol + Orthophosphate (R00841, EC 3.1.3.21). Catalysed by glycerol-1-phosphatase: J2N69_07260, J2N69_33565.

This pathway is Biosynthesis of secondary metabolites - Streptomyces huasconensis.
KEGG pathway shk01110
